AGORA2 Enterococcus faecalis ATCC 4200: Methionine and cysteine metabolism
Organism: Enterococcus faecalis ATCC 4200
19 reactions and 32 genes.

- 5 Methyltetrahydropteroyltri L glutamate + S-Adenosyl-L-homocysteine + H+ <-> S-Adenosyl-L-methionine + Tetrahydropteroyltri L glutamate in the cytosol. Methyltransferase (EC 2.1.1.-), encoded by WP_002362969.1.
- 3 S-Adenosyl-L-methionine <-> 3 5-Methylthioadenosine + 4 H+ + Nicotianamine in the cytosol. S-adenosyl-L-methionine:S-adenosyl-L-methionine 3-amino-3-carboxypropyltransferase, encoded by EFDG_RS17905 or WP_002361143.1.
- S-Adenosyl-L-homocysteine + H2O <-> Adenosine + L-homocysteine in the cytosol. Adenosylhomocysteinase (EC 3.3.1.1), encoded by WP_002355386.1 or WP_002370136.1 or EFDG_RS09575 or EFDG_RS13205.
- L-homocysteine + L-serine -> L-cystathionine + H2O in the cytosol. Cystathionine Beta-Synthase (EC 4.2.1.22), encoded by 565642.4.2014_5.peg or 565642.4.581_8.peg.
- L-cystathionine + H2O -> 2-Oxobutanoate + L-cysteine + Ammonium in the cytosol. Cystathionine G-Lyase (EC 4.4.1.1), encoded by EFDG_RS08875.
- H2O + O-Succinyl-L-homoserine <-> 2-Oxobutanoate + H+ + Ammonium + Succinate in the cytosol. O-succinylhomoserine lyase (elimination), reversible (EC 4.2.99.9), encoded by WP_002358342.1 or WP_002411310.1.
- L-cysteine + O-Succinyl-L-homoserine <-> L-cystathionine + H+ + Succinate in the cytosol. O-succinylhomoserine lyase reversible (EC 4.2.99.9), encoded by WP_002411310.1 or WP_002358342.1.
- L-cystathionine + H2O -> L-homocysteine + Ammonium + Pyruvate in the cytosol. cystathionine b-lyase (EC 4.4.1.8), encoded by 565642.4.1297_18.peg.
- 3-Sulfolactate <-> H+ + Pyruvate + Sulfite in the cytosol. 3-sulfolactate bisulfite-lyase, encoded by WP_002358003.1 or EFDG_RS16095.
- O-Acetyl-L-serine + Reduced thioredoxin + thiosulfate(2-) <-> Acetate + L-cysteine + H+ + Sulfite + Oxidized thioredoxin in the cytosol. cysteine synthase (Thiosulfate) (EC 2.5.1.47), encoded by WP_002361143.1 or EFDG_RS17905.
- L-cysteine + H2O -> Hydrogen sulfide + Ammonium + Pyruvate in the cytosol. Cysteine Desulfhydrase (EC 4.4.1.1), encoded by EFDG_RS08875 or (WP_025186429.1 or EFDG_RS12345).
- O-Acetyl-L-serine + Hydrogen sulfide -> Acetate + L-cysteine + H+ in the cytosol. cysteine synthase (EC 2.5.1.47), encoded by 565642.4.2014_5.peg or 565642.4.581_8.peg.
- L-Methionine Sulfoxide + Reduced thioredoxin <-> H2O + L-methionine + Oxidized thioredoxin in the cytosol. L-methionine-S-oxide reductase, reversible (EC 1.8.4.13, 1.8.4.14), encoded by EFDG_RS18360.
- ATP + H2O + L-methionine -> S-Adenosyl-L-methionine + phosphate + Diphosphate in the cytosol. Methionine Adenosyltransferase (EC 2.5.1.6), encoded by EFDG_RS10820.
- S-Adenosyl-L-homocysteine + H2O <-> Adenine + S-Ribosyl-L-homocysteine in the cytosol. S-adenosylhomocysteine nucleosidase reversible (EC 3.2.2.9), encoded by EFDG_RS06510 and EFDG_RS06510.
- S-Ribosyl-L-homocysteine -> 4,5-dihydroxy-2,3-pentanedione + L-homocysteine in the cytosol. S-ribosylhomocysteine cleavage enzyme (EC 4.4.1.21), encoded by EFDG_RS16295 or WP_002357960.1.
- 3-Mercaptolactate + NAD+ <-> H+ + 3-mercaptopyruvate + NADH in the cytosol. 3-Mercaptolactate:NAD+ Oxidoreductase (EC 1.1.1.27), encoded by WP_002363121.1 or EFDG_RS10090 or WP_002363445.1 or EFDG_RS14115.
- Acetyl-CoA + L-serine -> O-Acetyl-L-serine + CoA in the cytosol. Serine acetyltransferase (EC 2.3.1.30), encoded by 565642.4.1801_1.peg or 565642.4.2568_3.peg.
- L-serine -> Ammonium + Pyruvate in the cytosol. L-Serine Ammonia-Lyase Ec:4.3.1.17, encoded by (EFDG_RS14620 or EFDG_RS06395) and (EFDG_RS06390 or EFDG_RS14615).